panAcidaminococcus (opencobra/cobratoolbox): Tyrosine metabolism
Organism: an organism or community that the file does not name
5 reactions and 4 genes.

- 3,4-Dihydroxymandelaldehyde + proton + Nicotinamide adenine dinucleotide - reduced ⇌ 3,4-Dihydroxyphenylethyleneglycol + Nicotinamide adenine dinucleotide in the cytosol. 3, 4-Dihydroxyphenylethyleneglycol:NAD+ Oxidoreductase (EC 1.1.1.1), encoded by g.2555.peg.1706.
- L-Arogenate + Nicotinamide adenine dinucleotide ⇌ Carbon dioxide + Nicotinamide adenine dinucleotide - reduced + L-tyrosine in the cytosol. Arogenate dehydrogenase (NAD+), encoded by 591001.3.peg.1597.
- 2-Oxoglutarate + L-tyrosine ⇌ 3-(4-hydroxyphenyl)pyruvate + L-glutamate in the cytosol. Tyrosine Transaminase (EC 2.6.1.1, 2.6.1.5, 2.6.1.57), encoded by 591001.3.peg.947.
- Nicotinamide adenine dinucleotide + Prephenate → 3-(4-hydroxyphenyl)pyruvate + Carbon dioxide + Nicotinamide adenine dinucleotide - reduced in the cytosol. prephenate dehydrogenase (EC 1.3.1.12), encoded by 591001.3.peg.1597.
- Nicotinamide adenine dinucleotide phosphate + Prephenate → 3-(4-hydroxyphenyl)pyruvate + Carbon dioxide + Nicotinamide adenine dinucleotide phosphate - reduced in the cytosol. PrephenateNADP+ oxidoreductase(decarboxylating) (EC 1.3.1.13), encoded by g.2555.peg.632.

Genes: g.2555.peg.1706, 591001.3.peg.1597, g.2555.peg.632, 591001.3.peg.947